Cardiolipin Biosynthesis CL(8:0/i-19:0/22:0/22:0) (SMP0466204)

Organism: Homo sapiens
Category: Metabolite Pathway / Metabolic

Summary
Cardiolipin (CL) is an important component of the inner mitochondrial membrane where it constitutes about 20% of the total lipid composition. It is essential for the optimal function of numerous enzymes that are involved in mitochondrial energy metabolism (Wikipedia). Cardiolipin biosynthesis occurs mainly in the mitochondria, but there also exists an alternative synthesis route for CDP-diacylglycerol that takes place in the endoplasmic reticulum. This second route may supplement this pathway. All membrane-localized enzymes are coloured dark green in the image. First, dihydroxyacetone phosphate (or glycerone phosphate) from glycolysis is used by the cytosolic enzyme glycerol-3-phosphate dehydrogenase [NAD(+)] to synthesize sn-glycerol 3-phosphate. Second, the mitochondrial outer membrane enzyme glycerol-3-phosphate acyltransferase esterifies an acyl-group to the sn-1 position of sn-glycerol 3-phosphate to form 1-acyl-sn-glycerol 3-phosphate (lysophosphatidic acid or LPA). Third, the enzyme 1-acyl-sn-glycerol-3-phosphate acyltransferase converts LPA into phosphatidic acid (PA or 1,2-diacyl-sn-glycerol 3-phosphate) by esterifying an acyl-group to the sn-2 position of the glycerol backbone. PA is then transferred to the inner mitochondrial membrane to continue cardiolipin synthesis. Fourth, magnesium-dependent phosphatidate cytidylyltransferase catalyzes the conversion of PA into CDP-diacylglycerol. Fifth, CDP-diacylglycerol--glycerol-3-phosphate 3-phosphatidyltransferase synthesizes phosphatidylglycerophosphate (PGP). Sixth, phosphatidylglycerophosphatase and protein-tyrosine phosphatase dephosphorylates PGP to form phosphatidylglycerol (PG). Last, cardiolipin synthase catalyzes the synthesis of cardiolipin by transferring a phosphatidyl group from a second CDP-diacylglycerol to PG. It requires a divalent metal cation cofactor.

References
PMID 16678169, PMID 21173190, PMID 18238778, PMID 16460752, PMID 24549054, PMID 7772607, PMID 14702039, PMID 17974005